One subsystem of AGORA2 Enterococcus faecium EnGen0375, a genome-scale metabolic model of Enterococcus faecium EnGen0375, version 2.01: 15 reactions and 18 genes.

- 5-amino-1-(5-phospho-D-ribosyl)imidazole-4-carboxylate + H+ -> 5-amino-1-(5-phospho-D-ribosyl)imidazole + CO2 in the cytosol. 5aizc decarboxylase (EC 4.1.1.21), encoded by (I575_RS12005 and I575_RS12000) or I575_RS12000 or I575_RS12005 or (tdc [WP_002286400.1] or WP_002287561.1). MetaNetX MNXR81638.
- 5-Hydroxyisourate + H2O <-> 5-Hydroxy-2-oxo-4-ureido-2,5-dihydro-1H-imidazole-5-carboxylate + H+ in the cytosol. 5-Hydroxyisourate amidohydrolase, encoded by I575_RS11265 or E6A31_RS06350 [WP_002288875.1].
- Adenosine + H2O + H+ -> Inosine + Ammonium in the cytosol. Adenosine Deaminase (EC 3.5.4.4), encoded by E6A31_RS07725 [WP_002300943.1]. Rhea 24411; KEGG R01560; MetaNetX MNXR95432.
- Inosine + phosphate <-> Hypoxanthine + alpha-D-Ribose 1-phosphate in the cytosol. Purine-Nucleoside Phosphorylase (Inosine) (EC 2.4.2.1, 2.4.2.15), encoded by (I575_RS07230 or I575_RS07225) or (E6A31_RS00285 [WP_002289198.1] or deoD [WP_002289197.1]). Rhea 27649; KEGG R01863; MetaNetX MNXR103347.
- Deoxyinosine + phosphate <-> 2-Deoxy-D-ribose 1-phosphate + Hypoxanthine in the cytosol. Purine-Nucleoside Phosphorylase (Deoxyinosine) (EC 2.4.2.1, 2.4.2.4), encoded by (I575_RS07230 or I575_RS07225) or (deoD [WP_002289197.1] or E6A31_RS00285 [WP_002289198.1]). Rhea 27753; KEGG R02748; MetaNetX MNXR103348.
- 2-deoxyadenosine + phosphate <-> 2-Deoxy-D-ribose 1-phosphate + Adenine in the cytosol. Purine-Nucleoside Phosphorylase (Deoxyadenosine) (EC 2.4.2.1), encoded by (I575_RS07230 or I575_RS07225) or (deoD [WP_002289197.1] or E6A31_RS00285 [WP_002289198.1]). Rhea 27745; KEGG R02557; MetaNetX MNXR103344.
- Deoxyguanosine + phosphate <-> 2-Deoxy-D-ribose 1-phosphate + Guanine in the cytosol. Purine-Nucleoside Phosphorylase (Deoxyguanosine) (EC 2.4.2.1, 2.4.2.4), encoded by (I575_RS07230 or I575_RS07225) or (E6A31_RS00285 [WP_002289198.1] or deoD [WP_002289197.1]). Rhea 27741; KEGG R01969; MetaNetX MNXR103346.
- Guanine + H2O + H+ -> Ammonium + Xanthine in the cytosol. Guanine Deaminase (EC 3.5.4.3), encoded by E6A31_RS07725 [WP_002300943.1]. Rhea 14668; KEGG R01676; MetaNetX MNXR100464.
- H2O + Xanthine <-> 5-Ureido-4-imidazole carboxylate + H+ in the cytosol. Xanthine hydrolysis, encoded by I575_RS10910.
- 5-Phospho-alpha-D-ribose 1-diphosphate + Xanthine -> Diphosphate + Xanthosine 5-phosphate in the cytosol. xanthine phosphoribosyltransferase (EC 2.4.2.22, 2.4.2.8), encoded by I575_RS08730 or (I575_RS12015 or E6A31_RS05590 [WP_002295469.1]). KEGG R02142; MetaNetX MNXR105243.
- Guanosine + phosphate <-> Guanine + alpha-D-Ribose 1-phosphate in the cytosol. Purine-Nucleoside Phosphorylase (Guanosine) (EC 2.4.2.1, 2.4.2.15), encoded by (I575_RS07230 or I575_RS07225) or (deoD [WP_002289197.1] or E6A31_RS00285 [WP_002289198.1]). Rhea 13236; KEGG R02147; MetaNetX MNXR103345.
- Nebularine + phosphate <-> Purine + alpha-D-Ribose 1-phosphate in the cytosol. Purine nucleoside:orthophosphate ribosyltransferase, encoded by deoD [WP_002289197.1] or E6A31_RS00285 [WP_002289198.1].
- phosphate + Urate-3-ribonucleoside <-> alpha-D-Ribose 1-phosphate + Urate in the cytosol. Urate-3-ribonucleoside:orthophosphate D-ribosyltransferase, encoded by E6A31_RS00245 [WP_002289207.1] or I575_RS07270.
- Adenosine + H2O -> Adenine + D-ribose in the cytosol. adenosine hydrolase (EC 3.2.2.8), encoded by WP_002296444.1. MetaNetX MNXR68287.
- N-Formimidoylglycine <-> 4-Imidazolone + H2O + H+ in the cytosol. N-Formiminoglycine hydroxylase, encoded by I575_RS10910.

Subsystem: Purine catabolism